One subsystem of Prokaryote_Universal (emmamglass/reconstructor), a genome-scale metabolic model of an organism or community that the file does not name: 4 reactions.
The model file names no subsystems; reactions are grouped by the subsystem or pathway that their identifiers have in BiGG, VMH, KEGG or MetaCyc, so a group may be only a fragment of its pathway.

reaction | equation | compartment | EC | gene rule | PMID
N-(carboxymethyl)-D-alanine:NAD+ oxidoreductase (glycine-forming) | H2O + NAD + N-(Carboxymethyl)-D-alanine ⇌ NADH + Pyruvate + Glycine + H+ | cytosol | 1.5.1.22 | - | -
2,2'-iminodipropanoate:NAD+ oxidoreductase (L-alanine-forming) | H2O + NAD + Alanopine ⇌ NADH + Pyruvate + L-Alanine + H+ | cytosol | 1.5.1.17 | - | -
N-(D-1-Carboxyethyl)-Beta-Alanine:Nad+ Oxidoreductase (Beta-Alanine-Forming) | H2O + NAD + beta-Alanopine ⇌ NADH + Pyruvate + H+ + beta-Alanine | cytosol | 1.5.1.26 | - | -
tauropine:NAD+ oxidoreductase (taurine-forming) | H2O + NAD + Tauropine ⇌ NADH + Pyruvate + H+ + Taurine | cytosol | 1.5.1.23 | - | -

Subsystem: pyruvate fermentation to opines